A KEGG organism pathway
Organism: Marinobacter sp. CP1 (Prokaryotes > Bacteria > other Gammaproteobacteria > Marinobacter)
Genes are placed on KEGG's reference pathway by orthology. The organism may not use every step.
Only part of this genome's gene assignments is listed here.

## Genes
- ACP86_07215: polyphosphate kinase [K00937; EC 2.7.4.1]
- ACP86_05815: polynucleotide phosphorylase/polyadenylase [K00962; EC 2.7.7.8]
- ACP86_12765: poly(A) polymerase [K00970; EC 2.7.7.19]
- eno (ACP86_00925): enolase [K01689; EC 4.2.1.11]
- eno (ACP86_17380): enolase [K01689; EC 4.2.1.11]
- rho (ACP86_12265): transcription termination factor Rho [K03628]
- ACP86_20960: ATP-dependent DNA helicase RecQ [K03654; EC 5.6.2.4]
- ACP86_00640: ATP-dependent RNA helicase RhlB [K03732; EC 5.6.2.7]
- dnaK (ACP86_05910): molecular chaperone DnaK [K04043]
- groEL (ACP86_01980): molecular chaperone GroEL [K04077; EC 5.6.1.7]
- ACP86_01265: ribonuclease [K08300; EC 3.1.26.12]
- ACP86_08480: ATP-dependent RNA helicase RhlE [K11927; EC 5.6.2.7]
- ACP86_08225: 3'-5' exonuclease [K12573; EC 3.1.13.1]
- ACP86_14525: exoribonuclease R [K12573; EC 3.1.13.1]
- ACP86_10785: ribonuclease J [K12574; EC 3.1.-.-]

This pathway is RNA degradation - Marinobacter sp. CP1.
KEGG pathway mari03018
Class: Genetic Information Processing > Folding, sorting and degradation

The correct processing, quality control and turnover of cellular RNA molecules are critical to many aspects in the expression of genetic information. In eukaryotes, two major pathways of mRNA decay exist and both pathways are initiated by poly(A) shortening of the mRNA. In the 5' to 3' pathway, this is followed by decapping which then permits the 5' to 3' exonucleolytic degradation of transcripts. In the 3' to 5' pathway, the exosome, a large multisubunit complex, plays a key role. The exosome exists in archaeal cells, too. In bacteria, endoribonuclease E, a key enzyme involved in RNA decay and processing, organizes a protein complex called degradosome. RNase E or R interacts with the phosphate-dependent exoribonuclease polynucleotide phosphorylase, DEAD-box helicases, and additional factors in the RNA-degrading complex.
